Cardiolipin Biosynthesis CL(8:0/13:0/15:0/16:0) (SMP0227572)

Organism: Homo sapiens
Category: Metabolite Pathway / Metabolic

Description
Cardiolipin (CL) is an important component of the inner mitochondrial membrane where it constitutes about 20% of the total lipid composition. It is essential for the optimal function of numerous enzymes that are involved in mitochondrial energy metabolism (Wikipedia). Cardiolipin biosynthesis occurs mainly in the mitochondria, but there also exists an alternative synthesis route for CDP-diacylglycerol that takes place in the endoplasmic reticulum. This second route may supplement this pathway. All membrane-localized enzymes are coloured dark green in the image. First, dihydroxyacetone phosphate (or glycerone phosphate) from glycolysis is used by the cytosolic enzyme glycerol-3-phosphate dehydrogenase [NAD(+)] to synthesize sn-glycerol 3-phosphate. Second, the mitochondrial outer membrane enzyme glycerol-3-phosphate acyltransferase esterifies an acyl-group to the sn-1 position of sn-glycerol 3-phosphate to form 1-acyl-sn-glycerol 3-phosphate (lysophosphatidic acid or LPA). Third, the enzyme 1-acyl-sn-glycerol-3-phosphate acyltransferase converts LPA into phosphatidic acid (PA or 1,2-diacyl-sn-glycerol 3-phosphate) by esterifying an acyl-group to the sn-2 position of the glycerol backbone. PA is then transferred to the inner mitochondrial membrane to continue cardiolipin synthesis. Fourth, magnesium-dependent phosphatidate cytidylyltransferase catalyzes the conversion of PA into CDP-diacylglycerol. Fifth, CDP-diacylglycerol--glycerol-3-phosphate 3-phosphatidyltransferase synthesizes phosphatidylglycerophosphate (PGP). Sixth, phosphatidylglycerophosphatase and protein-tyrosine phosphatase dephosphorylates PGP to form phosphatidylglycerol (PG). Last, cardiolipin synthase catalyzes the synthesis of cardiolipin by transferring a phosphatidyl group from a second CDP-diacylglycerol to PG. It requires a divalent metal cation cofactor.

Proteins
Glycerol-3-phosphate dehydrogenase [NAD(+)], cytoplasmic (GPD1, P21695); 1-Acyl-sn-glycerol-3-phosphate acyltransferase epsilon (AGPAT5, Q9NUQ2); Phosphatidate cytidylyltransferase 2 (CDS2, O95674); CDP-diacylglycerol--glycerol-3-phosphate 3-phosphatidyltransferase, mitochondrial (PGS1, Q32NB8); Phosphatidylglycerophosphatase and protein-tyrosine phosphatase 1 (PTPMT1, Q8WUK0); Cardiolipin synthase (CRLS1, Q9UJA2); Glycerol-3-phosphate acyltransferase

Genes in the diagram
GPAM

Metabolites
CDP-DG(15:0/16:0); Coenzyme A; Cytidine monophosphate; Cytidine triphosphate; Dihydroxyacetone phosphate; Glycerol 3-phosphate; Hydrogen Ion; LysoPA(8:0/0:0); NAD; NADH; Octanoyl-CoA; PA(8:0/13:0); PG(16:0/16:0); Phosphate; Pyrophosphate; Tridecanoyl-CoA; Water

Reactions among these elements
1. Dihydroxyacetone phosphate + NADH => Glycerol 3-phosphate + NAD; catalysed by Glycerol-3-phosphate dehydrogenase [NAD(+)], cytoplasmic (GPD1)
2. Octanoyl-CoA + Glycerol 3-phosphate => Coenzyme A + LysoPA(8:0/0:0); catalysed by Glycerol-3-phosphate acyltransferase (GPAM)
3. LysoPA(8:0/0:0) + Tridecanoyl-CoA => Coenzyme A + PA(8:0/13:0); catalysed by 1-Acyl-sn-glycerol-3-phosphate acyltransferase epsilon

References
PMID 16678169, PMID 21173190, PMID 22409430, PMID 18238778, PMID 16460752, PMID 24549054, PMID 7772607, PMID 14702039, PMID 17974005